Arginine and proline metabolism in an organism or community that the file does not name
Subsystem of 1496.5105.PATRIC.KEGGprot.bhi (csbl/cdifficile_diet_interactions), a genome-scale metabolic model of an organism or community that the file does not name. It holds 23 reactions and 46 genes.
The model file names no subsystems; reactions are grouped by the subsystem or pathway that their identifiers have in BiGG, VMH, KEGG or MetaCyc, so a group may be only a fragment of its pathway.
The model names genes by KEGG entries, such as bcoh:BC6307_06830. These are probably homologs, not this organism's own genes.

- gamma-L-Glutamylputrescine + H2O + O2 → gamma-glutamyl-gamma-butyraldehyde + NH3 + H2O2 in the cytosol. rxn05124 (EC 1.4.3.-, 1.4.3.M3), encoded by bcoh:BC6307_06830 or btt:HD73_0482.
- (R)-Lipoic acid + 5-Aminopentanoate ⇌ D-Proline + Dihydrolipoate in the cytosol. 5-Aminopentanoate:lipoate oxidoreductase (cyclizing) (EC 1.21.4.1), encoded by ccha:ELD05_12230 or deu:DBW_0111 or toc:Toce_1683 or btp:D805_1400 or aft:BBF96_15365 or cdf:CD630_04420 or cdf:CD630_32440 or cdf:CD630_32410 or toc:Toce_1679.
- N4-Acetylaminobutanal + H2O + NAD ⇌ 4-Acetamidobutanoate + NADH + 2 H+ in the cytosol. N4-Acetylaminobutanal:NAD+ oxidoreductase (EC 1.2.1.3), encoded by cdf:CD630_22060.
- 4-Aminobutanal + H2O + NADP ⇌ GABA + NADPH + 2 H+ in the cytosol. 4-Aminobutyraldehyde:NAD+ oxidoreductase (EC 1.2.1.3), encoded by cdf:CD630_22060.
- Creatinine + H2O ⇌ Creatine in the cytosol. Creatinine amidohydrolase (EC 3.5.2.10), encoded by crs:FQB35_12790.
- Allophanate + H2O + 3 H+ → 2 CO2 + 2 NH3 in the cytosol. Urea-1-carboxylate amidohydrolase (EC 3.5.1.54), encoded by rle:pRL100433 or ndp:E2C04_14660.
- N-Acetyl-L-citrulline + H2O ⇌ Citrulline + Acetate in the cytosol. N-acetyl-L-citrulline amidohydrolase (EC 3.5.1.16), encoded by cdc:CD196_0319 or nth:Nther_1854.
- N-Acetylornithine + H2O ⇌ Ornithine + Acetate in the cytosol. 2-N-acetyl-L-ornithine amidohydrolase (EC 3.5.1.14, 3.5.1.16), encoded by cdc:CD196_0319 or nth:Nther_1854.
- Ornithine → L-Proline + NH3 in the cytosol. L-Ornithine Ammonia-Lyase (Cyclizing; L-Proline-Forming) (EC 4.3.1.12), encoded by cdf:CD630_05440.
- L-Proline → D-Proline in the cytosol. Proline Racemase (EC 5.1.1.4), encoded by cdf:CD630_32370 or apra:G3A50_21160.
- NADP + L-Proline ⇌ 1-Pyrroline-5-carboxylate + NADPH + 2 H+ in the cytosol. 1-pyrroline-5-carboxylate reductase (EC 1.5.1.2), encoded by fpla:A4U99_07255 or cdf:CD630_32810 or tphg:FUT81_06700 or cdf:CD630_14950.
- NAD + L-Proline ⇌ NADH + 2 H+ + 1-Pyrroline-5-carboxylate in the cytosol. 1-pyrroline-5-carboxylate reductase (EC 1.5.1.2), encoded by fpla:A4U99_07255 or cdf:CD630_32810 or tphg:FUT81_06700 or cdf:CD630_14950.
- L-Glutamate + N-Acetylornithine ⇌ Ornithine + N-Acetyl-L-glutamate in the cytosol. 2-N-acetyl-L-ornithine:L-glutamate N-acetyltransferase (EC 2.3.1.35), encoded by cdf:CD630_20330.
- Ornithine + Carbamoylphosphate → Phosphate + H+ + Citrulline in the cytosol. Carbamoyl-phosphate:L-ornithine carbamoyltransferase (EC 2.1.3.3), encoded by cdf:CD630_20300 or csci:HDCHBGLK_00892.
- Ornithine + H+ → CO2 + Putrescine in the cytosol. Ornithine Decarboxylase (EC 4.1.1.17), encoded by nsh:GXM_10276.
- Putrescine + Acetyl-CoA → N-Acetylputrescine + CoA + H+ in the cytosol. Acetyl-Coa:Putrescine N-Acetyltransferase (EC 2.3.1.57), encoded by fno:Fnod_1206 or cdf:CD630_12120 or erd:G7062_03840 or bmyc:DJ92_5606 or cad:Curi_c28520.
- (2S,4R)-2-amino-4-hydroxypentanedioate + 2-Oxoglutarate ⇌ (2R)-2-hydroxy-4-oxopentanedioate + L-Glutamate in the cytosol. L-erythro-4-Hydroxyglutamate:2-oxoglutarate aminotransferase (EC 2.6.1.1, 2.6.1.23), encoded by cdf:CD630_01070 or pdc:CDIF630_03092 or cdf:CD630_13390.
- Acetyl-CoA + L-Glutamate → CoA + H+ + N-Acetyl-L-glutamate in the cytosol. Amino-Acid N-Acetyltransferase (EC 2.3.1.1), encoded by dsy:DSY1415 or mfz:AOB57_009545 or psyt:DSAG12_03930 or cdf:CD630_20330.
- H2O + H+ + Creatinine ⇌ N-Methylhydantoin + NH3 in the cytosol. Creatinine iminohydrolase (EC 3.5.4.1, 3.5.4.21), encoded by loki:Lokiarch_40350.
- 2 H2O + ATP + N-Methylhydantoin → N-Carbamoylsarcosine + ADP + Phosphate + 2 H+ in the cytosol. N-Methylimidazolidine-2,4-dione amidohydrolase (ATP-hydrolysing) (EC 3.5.2.14), encoded by erf:FIU90_14340.
- ATP + L-Arginine ⇌ Phosphoarginine + ADP + H+ in the cytosol. Atp:L-Arginine Nomega-Phosphotransferase (EC 2.7.3.3), encoded by nsa:Nitsa_0767.
- 4-Guanidinobutanamide + H2O → 4-Guanidinobutanoate + NH3 in the cytosol. 4-Guanidinobutanamide amidohydrolase (EC 3.5.1.4), encoded by vei:Veis_0353 or fbt:D770_25305 or lagg:B0E33_10030.
- Agmatine + H2O → Urea + Putrescine in the cytosol. Agmatinase (EC 3.5.3.11), encoded by cdf:CD630_08910.

Genes: dsy:DSY1415, mfz:AOB57_009545, psyt:DSAG12_03930, cdf:CD630_20330, fno:Fnod_1206, cdf:CD630_12120, erd:G7062_03840, bmyc:DJ92_5606, cad:Curi_c28520, bcoh:BC6307_06830, btt:HD73_0482, ccha:ELD05_12230, deu:DBW_0111, toc:Toce_1683, btp:D805_1400, aft:BBF96_15365, cdf:CD630_04420, cdf:CD630_32440, cdf:CD630_32410, toc:Toce_1679, cdf:CD630_22060, cdf:CD630_32370, apra:G3A50_21160, crs:FQB35_12790, fpla:A4U99_07255, cdf:CD630_32810, tphg:FUT81_06700, cdf:CD630_14950, rle:pRL100433, ndp:E2C04_14660, cdc:CD196_0319, nth:Nther_1854, cdf:CD630_05440, cdf:CD630_01070, pdc:CDIF630_03092, cdf:CD630_13390, loki:Lokiarch_40350, cdf:CD630_20300, csci:HDCHBGLK_00892, nsh:GXM_10276, nsa:Nitsa_0767, vei:Veis_0353, fbt:D770_25305, lagg:B0E33_10030, erf:FIU90_14340, cdf:CD630_08910